Cysteine and methionine metabolism - Stenotrophomonas sp. Pemsol
KEGG pathway steo00270
Organism: Stenotrophomonas sp. Pemsol (Prokaryotes > Bacteria > other Gammaproteobacteria > Stenotrophomonas)
Projected from a reference pathway through KEGG orthologs, so not all of it need apply to this organism.
Only part of this genome's gene assignments is listed here.
Class: Metabolism > Amino acid metabolism

Methionine salvage pathway (module M00034, complete in this genome)
1. L-Methionine => S-Adenosyl-L-methionine. Orthophosphate + Diphosphate + S-Adenosyl-L-methionine <=> ATP + L-Methionine + H2O (R00177, EC 2.5.1.6). Catalysed by S-adenosylmethionine synthetase: PEM_01725.
2. S-Adenosyl-L-methionine => S-Adenosylmethioninamine. S-Adenosyl-L-methionine + H+ <=> S-Adenosylmethioninamine + CO2 (R00178, EC 4.1.1.50). Catalysed by S-adenosylmethionine decarboxylase: speD (PEM_16685).
3. S-Adenosylmethioninamine => 5'-Methylthioadenosine. S-Adenosylmethioninamine + Putrescine <=> 5'-Methylthioadenosine + Spermidine (R01920, EC 2.5.1.16). Catalysed by spermidine synthase: PEM_16960.
4. 5'-Methylthioadenosine => 5-Methylthio-D-ribose. Reaction R01401.
5. 5-Methylthio-D-ribose => S-Methyl-5-thio-D-ribose 1-phosphate. Reaction R04143.
* Alternative to steps 4-5: 5'-Methylthioadenosine => S-Methyl-5-thio-D-ribose 1-phosphate. 5'-Methylthioadenosine + Orthophosphate <=> Adenine + S-Methyl-5-thio-D-ribose 1-phosphate (R01402, EC 2.4.2.28). Catalysed by purine-nucleoside/S-methyl-5'-thioadenosine phosphorylase / adenosine deaminase: PEM_13410.
6. S-Methyl-5-thio-D-ribose 1-phosphate <=> S-Methyl-5-thio-D-ribulose 1-phosphate (R04420, EC 5.3.1.23). Catalysed by methylthioribose-1-phosphate isomerase: mtnA (PEM_10905).
7. S-Methyl-5-thio-D-ribulose 1-phosphate => 2,3-Diketo-5-methylthiopentyl-1-phosphate. S-Methyl-5-thio-D-ribulose 1-phosphate <=> 2,3-Diketo-5-methylthiopentyl-1-phosphate + H2O (R07392, EC 4.2.1.109). Catalysed by methylthioribulose-1-phosphate dehydratase: PEM_07365.
8. 2,3-Diketo-5-methylthiopentyl-1-phosphate => 2-Hydroxy-3-keto-5-methylthiopentenyl-1-phosphate. Reaction R07393.
9. 2-Hydroxy-3-keto-5-methylthiopentenyl-1-phosphate => 1,2-Dihydroxy-5-(methylthio)pent-1-en-3-one. Reaction R07394.
* Alternative to steps 8-9: 2,3-Diketo-5-methylthiopentyl-1-phosphate => 1,2-Dihydroxy-5-(methylthio)pent-1-en-3-one. 2,3-Diketo-5-methylthiopentyl-1-phosphate + H2O <=> 1,2-Dihydroxy-5-(methylthio)pent-1-en-3-one + Orthophosphate (R07395, EC 3.1.3.77). Catalysed by enolase-phosphatase E1: mtnC (PEM_07355).
10. 1,2-Dihydroxy-5-(methylthio)pent-1-en-3-one => 4-Methylthio-2-oxobutanoic acid. 1,2-Dihydroxy-5-(methylthio)pent-1-en-3-one + Oxygen <=> 4-Methylthio-2-oxobutanoic acid + Formate (R07364, EC 1.13.11.54). Catalysed by 1,2-dihydroxy-3-keto-5-methylthiopentene dioxygenase: PEM_07360.
11. 4-Methylthio-2-oxobutanoic acid => L-Methionine. 4-Methylthio-2-oxobutanoic acid + L-Glutamate <=> L-Methionine + 2-Oxoglutarate (R07396, EC 2.6.1.57). Catalysed by aromatic-amino-acid transaminase: PEM_18480.

Methionine degradation (module M00035, complete in this genome)
1. L-Methionine => S-Adenosyl-L-methionine. Reaction R00177 (PEM_01725), as in step 1 of module M00034.
2. S-Adenosyl-L-methionine => S-Adenosyl-L-homocysteine. S-Adenosyl-L-methionine + DNA cytosine <=> S-Adenosyl-L-homocysteine + 5-Methylcytosine in DNA (R04858, EC 2.1.1.37). Catalysed by DNA (cytosine-5)-methyltransferase 1: PEM_00380.
3. S-Adenosyl-L-homocysteine => L-Homocysteine. S-Adenosyl-L-homocysteine + H2O <=> Adenosine + L-Homocysteine (R00192, EC 3.13.2.1). Catalysed by adenosylhomocysteinase: PEM_01705.
4. L-Serine + L-Homocysteine => L-Cystathionine. L-Serine + L-Homocysteine <=> L-Cystathionine + H2O (R01290, EC 4.2.1.22). Catalysed by cystathionine beta-synthase: PEM_00980.

Methionine biosynthesis, aspartate => homoserine => methionine (module M00017, partly present)
1. L-Aspartate => 4-Phospho-L-aspartate. ATP + L-Aspartate <=> ADP + 4-Phospho-L-aspartate (R00480, EC 2.7.2.4). Catalysed by bifunctional aspartokinase / homoserine dehydrogenase 1: PEM_07205; bifunctional diaminopimelate decarboxylase / aspartate kinase: lysA (PEM_03540).
2. 4-Phospho-L-aspartate => L-Aspartate 4-semialdehyde. L-Aspartate 4-semialdehyde + Orthophosphate + NADP+ <=> 4-Phospho-L-aspartate + NADPH + H+ (R02291, EC 1.2.1.11). Catalysed by aspartate-semialdehyde dehydrogenase: PEM_11675.
3. L-Aspartate 4-semialdehyde <=> L-Homoserine. L-Homoserine + NAD+ <=> L-Aspartate 4-semialdehyde + NADH + H+ (R01773, EC 1.1.1.3). Catalysed by homoserine dehydrogenase: PEM_12680; bifunctional aspartokinase / homoserine dehydrogenase 1: PEM_07205. Alternatively: L-Homoserine + NADP+ <=> L-Aspartate 4-semialdehyde + NADPH + H+ (R01775, EC 1.1.1.3). Catalysed by homoserine dehydrogenase: PEM_12680; bifunctional aspartokinase / homoserine dehydrogenase 1: PEM_07205.
4. L-Homoserine <=> O-Succinyl-L-homoserine. Reaction R01777.
5. O-Succinyl-L-homoserine => L-Cystathionine. O-Succinyl-L-homoserine + L-Cysteine <=> L-Cystathionine + Succinate (R03260, EC 2.5.1.48). Catalysed by cystathionine gamma-synthase: metB (PEM_12685).
6. From the product of step 3: L-Homoserine => O-Phospho-L-homoserine. ATP + L-Homoserine <=> ADP + O-Phospho-L-homoserine (R01771, EC 2.7.1.39). Catalysed by homoserine kinase: PEM_07210.
7. O-Phospho-L-homoserine => L-Cystathionine. Reaction R13363.
8. L-Cystathionine => L-Homocysteine. Reaction R01286.
9. L-Homocysteine => L-Methionine. 5-Methyltetrahydropteroyltri-L-glutamate + L-Homocysteine <=> Tetrahydropteroyltri-L-glutamate + L-Methionine (R04405, EC 2.1.1.14). Catalysed by 5-methyltetrahydropteroyltriglutamate--homocysteine methyltransferase: PEM_08710.

Further reactions
* L-Cystathionine <=> L-Cysteine. L-Cystathionine + H2O <=> L-Cysteine + Ammonia + 2-Oxobutanoate (R01001, EC 4.4.1.1). Catalysed by cystathionine gamma-lyase: PEM_00985.
* O-Acetyl-L-serine + Hydrogen sulfide => L-Cysteine. O-Acetyl-L-serine + Hydrogen sulfide <=> L-Cysteine + Acetate (R00897, EC 2.5.1.47). Catalysed by cysteine synthase: cysK (PEM_12025), PEM_15040.
* Methanethiol => L-Methionine. O-Acetyl-L-homoserine + Methanethiol <=> L-Methionine + Acetate (R00651, EC 2.5.1.49). Catalysed by O-acetylhomoserine (thiol)-lyase: PEM_13320.
* 5'-Methylthioadenosine => 5'-S-Methyl-5'-thioinosine. 5'-Methylthioadenosine + H2O <=> 5'-S-Methyl-5'-thioinosine + Ammonia (R09660, EC 3.5.4.31). Catalysed by 5-methylthioadenosine/S-adenosylhomocysteine deaminase: PEM_16100.
* 5'-S-Methyl-5'-thioinosine => S-Methyl-5-thio-D-ribose 1-phosphate. 5'-S-Methyl-5'-thioinosine + Orthophosphate <=> Hypoxanthine + S-Methyl-5-thio-D-ribose 1-phosphate (R09668, EC 2.4.2.44). Catalysed by 5'-methylthioinosine phosphorylase: PEM_12260.
* 1,2-Dihydroxy-5-(methylthio)pent-1-en-3-one => 3-(Methylthio)propanoate. 1,2-Dihydroxy-5-(methylthio)pent-1-en-3-one + Oxygen <=> 3-(Methylthio)propanoate + Formate + CO (R07363, EC 1.13.11.53). Catalysed by 1,2-dihydroxy-3-keto-5-methylthiopentene dioxygenase: PEM_07360.
* S-Inosyl-L-homocysteine => S-Adenosyl-L-homocysteine. S-Adenosyl-L-homocysteine + H2O <=> S-Inosyl-L-homocysteine + Ammonia (R00193, EC 3.5.4.28). Catalysed by 5-methylthioadenosine/S-adenosylhomocysteine deaminase: PEM_16100.
* O-Acetyl-L-homoserine => L-Homocysteine. O-Acetyl-L-homoserine + Hydrogen sulfide <=> L-Homocysteine + Acetate (R01287, EC 2.5.1.49). Catalysed by O-acetylhomoserine (thiol)-lyase: PEM_13320.
* O-Acetyl-L-homoserine => L-Homocysteine. O-Acetyl-L-homoserine + Thiosulfate + Thioredoxin + H+ <=> L-Homocysteine + Sulfite + Thioredoxin disulfide + Acetate (R02026). Catalysed by cystathionine gamma-synthase: metB; O-acetylhomoserine (thiol)-lyase: PEM_13320.
* O-Acetyl-L-homoserine => L-Cystathionine. O-Acetyl-L-homoserine + L-Cysteine <=> L-Cystathionine + Acetate (R03217, EC 2.5.1.48). Catalysed by cystathionine gamma-synthase: metB.
* O-Succinyl-L-homoserine => 2-Oxobutanoate. O-Succinyl-L-homoserine + H2O <=> 2-Oxobutanoate + Succinate + Ammonia (R00999, EC 2.5.1.48). Catalysed by cystathionine gamma-synthase: metB.
* 2-Oxobutanoate <=> (S)-2-Aminobutanoate. (S)-2-Aminobutanoate + 2-Oxoglutarate <=> 2-Oxobutanoate + L-Glutamate (R10991, EC 2.6.1.42). Catalysed by branched-chain amino acid aminotransferase: PEM_02095.
* (S)-2-Aminobutanoate => gamma-L-Glutamyl-L-2-aminobutyrate. ATP + L-Glutamate + (S)-2-Aminobutanoate <=> ADP + Orthophosphate + gamma-L-Glutamyl-L-2-aminobutyrate (R10993, EC 6.3.2.2). Catalysed by glutamate---cysteine ligase: PEM_14565.
* O-Succinyl-L-homoserine => L-Homocysteine. O-Succinyl-L-homoserine + Hydrogen sulfide <=> L-Homocysteine + Succinate (R01288, EC 2.5.1.48). Catalysed by cystathionine gamma-synthase: metB.
* L-Cysteine <=> Pyruvate. L-Cysteine + H2O <=> Hydrogen sulfide + Pyruvate + Ammonia (R00782, EC 4.4.1.1). Catalysed by cystathionine gamma-lyase: PEM_00985.
* Mercaptopyruvate => Pyruvate. Mercaptopyruvate + Thioredoxin <=> Hydrogen sulfide + Pyruvate + Thioredoxin disulfide (R03105, EC 2.8.1.2). Catalysed by thiosulfate/3-mercaptopyruvate sulfurtransferase: PEM_05110.
* L-Cysteine <=> D-Cysteine (R00903, EC 5.1.1.10). Catalysed by amino-acid racemase: PEM_16345.
* L-Cystine => Thiocysteine. L-Cystine + H2O <=> Pyruvate + Ammonia + Thiocysteine (R02408, EC 4.4.1.1). Catalysed by cystathionine gamma-lyase: PEM_00985.
* L-Serine => Dehydroalanine. L-Serine <=> Dehydroalanine + H2O (R00590, EC 4.3.1.17). Catalysed by L-serine dehydratase: PEM_12670.
* O-Phospho-L-serine <=> 3-Phosphonooxypyruvate. O-Phospho-L-serine + 2-Oxoglutarate <=> 3-Phosphonooxypyruvate + L-Glutamate (R04173, EC 2.6.1.52). Catalysed by phosphoserine aminotransferase: PEM_10720.
* 3-Phosphonooxypyruvate <=> 3-Phospho-D-glycerate. 3-Phospho-D-glycerate + NAD+ <=> 3-Phosphonooxypyruvate + NADH + H+ (R01513, EC 1.1.1.95). Catalysed by D-3-phosphoglycerate dehydrogenase / 2-oxoglutarate reductase: PEM_07385.
* O-Phospho-L-serine => L-Cysteine. O-Phospho-L-serine + Hydrogen sulfide <=> L-Cysteine + Orthophosphate (R07274, EC 2.5.1.47). Catalysed by cysteine synthase: cysK, PEM_15040.
* (2R)-3-Sulfolactate <=> 3-Sulfopyruvate. (2R)-3-Sulfolactate + NAD+ <=> 3-Sulfopyruvate + NADH + H+ (R07136, EC 1.1.1.37). Catalysed by malate dehydrogenase: PEM_02495.

Modules complete in this genome
* Methionine degradation (M00035)
* Methionine salvage pathway (M00034)
* Cysteine biosynthesis, homocysteine + serine => cysteine (M00338)
